One subsystem of AGORA 1.03 Atopobium parvulum DSM 20469, a genome-scale metabolic model of Atopobium parvulum DSM 20469: 5 reactions.

- ATP + Cobinamide + H+ <-> Adenosyl cobinamide + triphosphate(5-) in the cytosol. Cobinamide adenyltransferase (EC 2.5.1.17), encoded by unknown gene.
- Adenosyl cobinamide + ATP -> Adenosyl cobinamide phosphate + ADP + H+ in the cytosol. Adenosyl cobinamide kinase (EC 2.7.1.156), encoded by unknown gene.
- Adenosyl cobinamide phosphate + GTP + H+ -> Adenosine-GDP-cobinamide + Diphosphate in the cytosol. Adenosyl cobinamide phosphate guanyltransferase (EC 2.7.7.62), encoded by unknown gene.
- Adenosine-GDP-cobinamide + N1-(alpha-D-ribosyl)-5,6-dimethylbenzimidazole -> Adenosylcobalamin + GMP + H+ in the cytosol. Adenosylcobalamin 5-phosphate synthase (EC 2.7.8.26), encoded by unknown gene.
- N1-(5-Phospho-alpha-D-ribosyl)-5,6-dimethylbenzimidazole + H2O -> phosphate + N1-(alpha-D-ribosyl)-5,6-dimethylbenzimidazole in the cytosol. alpha-ribazole 5-phosphate phosphatase (EC 3.1.3.73), encoded by unknown gene.

Subsystem: Vitamin B12 metabolism